One subsystem of BiGGr 562_63820, a genome-scale metabolic model of Escherichia coli (genome 562.63820): 39 reactions and 11 genes.
The model file names no subsystems; reactions are grouped by the subsystem or pathway that their identifiers have in BiGG, VMH, KEGG or MetaCyc, so a group may be only a fragment of its pathway.

- choline alfoscerate + H2O → choline + sn-glycerol 3-phosphate(2-) + hydron in the cytosol. Glycerophosphodiester phosphodiesterase (Glycerophosphocholine) (EC 3.1.4.2, 3.1.4.46), encoded by NKCNECJK_00298. Rhea 16061.
- CTP(4-) + hydron + 1,2-dihexadecanoyl-sn-glycerol-3-phosphate(2-) → CDP-dipalmitoyl-sn-glycerol(2-) + diphosphate(3-) in the cytosol. CDP-diacylglycerol synthetase (n-C16:0) (EC 2.7.7.41), encoded by NKCNECJK_03727.
- CDP-dipalmitoyl-sn-glycerol(2-) + H2O → cytidine 5'-monophosphate(2-) + 2 hydron + 1,2-dihexadecanoyl-sn-glycerol-3-phosphate(2-) in the cytosol. CDP-Diacylglycerol pyrophostatase (n-C16:0) (EC 3.6.1.26), encoded by NKCNECJK_04464.
- hydroxyacetone + hydron + NADH(2-) → (R)-propane-1,2-diol + NAD(1-) in the cytosol. aldose reductase (acetol), encoded by NKCNECJK_04425.
- H2O + 1,2-dihexadecanoyl-sn-glycerol-3-phosphate(2-) → 1,2-dipalmitoyl-sn-glycerol + phosphate in the cytosol. Phosphatidate phosphatase (n-C16:0) (EC 3.1.3.4), encoded by NKCNECJK_02602. Rhea 43236.
- 1,2-dipalmitoyl-sn-glycerol + ATP(4-) → ADP(3-) + hydron + 1,2-dihexadecanoyl-sn-glycerol-3-phosphate(2-) in the cytosol. diacylglycerol kinase (n-C16:0) (EC 2.7.1.107), encoded by NKCNECJK_04314. Rhea 63324.
- 1-(sn-glycero-3-O-phosphonato)-1D-myo-inositol + H2O → sn-glycerol 3-phosphate(2-) + hydron + myo-inositol in the cytosol. Glycerophosphodiester phosphodiesterase (Glycerophosphoinositol) (EC 3.1.4.44), encoded by NKCNECJK_00298. Rhea 16501.
- choline alfoscerate + H2O → choline + sn-glycerol 3-phosphate(2-) + hydron in the periplasm. Glycerophosphodiester phosphodiesterase (Glycerophosphocholine) (EC 3.1.4.2, 3.1.4.46), encoded by NKCNECJK_01594. Rhea 16061.
- 1-(sn-glycero-3-O-phosphonato)-1D-myo-inositol + H2O → sn-glycerol 3-phosphate(2-) + hydron + myo-inositol in the periplasm. Glycerophosphodiester phosphodiesterase (Glycerophosphoinositol) (EC 3.1.4.44), encoded by NKCNECJK_01594. Rhea 16501.
- sn-glycero-3-phosphoserine(1-) + H2O → sn-glycerol 3-phosphate(2-) + hydron + L-serine in the periplasm. Glycerophosphodiester phosphodiesterase (Glycerophosphoserine) (EC 3.1.4.46), encoded by NKCNECJK_01594. Rhea 29875.
- sn-glycero-3-phosphoglycerol(1-) + H2O → sn-glycerol 3-phosphate(2-) + glycerol + hydron in the cytosol. Glycerophosphodiester phosphodiesterase (Glycerophosphoglycerol) (EC 3.1.4.46), encoded by NKCNECJK_00298. Rhea 29907.
- PE(0:0/14:0) + H2O → glycerophosphatidylethanolamine + hydron + tetradecanoate in the cytosol. Lysophospholipase L2 (2-acylglycerophosphoethanolamine, n-C14:0), encoded by NKCNECJK_04567.
- glycerophosphatidylethanolamine + H2O → ethanolaminium(1+) + sn-glycerol 3-phosphate(2-) + hydron in the cytosol. Glycerophosphodiester phosphodiesterase (Glycerophosphoethanolamine) (EC 3.1.4.2, 3.1.4.46), encoded by NKCNECJK_00298.
- H2O + 1,2-dihexadecanoyl-sn-glycero-3-phosphoethanolamine zwitterion → 2-hexadecanoyl-sn-glycero-3-phosphoethanolamine zwitterion + hydron + hexadecanoate in the periplasm. Phospholipase A1 (phosphatidylethanolamine, n-C16:0) (periplasm) (EC 3.1.1.32), encoded by NKCNECJK_04571.
- 2-octadecanoyl-sn-glycero-3-phosphoethanolamine + H2O → glycerophosphatidylethanolamine + hydron + octadecanoate in the cytosol. Lysophospholipase L2 (2-acylglycerophosphoethanolamine, n-C18:0) (EC 3.1.1.5), encoded by NKCNECJK_04567.
- 2-octadecanoyl-sn-glycero-3-phosphoethanolamine + ATP(4-) + octadecanoate → adenosine 5'-monophosphate(2-) + 1,2-distearoylphosphatidylethanolamine zwitterion + diphosphate(3-) in the cytosol. 2-acyl-glycerophospho-ethanolamine acyltransferase (n-C18:0) (EC 2.3.1.40), encoded by NKCNECJK_01010.
- H2O + 1,2-distearoylphosphatidylethanolamine zwitterion → 2-octadecanoyl-sn-glycero-3-phosphoethanolamine + hydron + octadecanoate in the periplasm. Phospholipase A1 (phosphatidylethanolamine, n-C18:0) (periplasm) (EC 3.1.1.32), encoded by NKCNECJK_04571.
- H2O + 1,2-dimyrsitoylphosphatidate(2-) → 1,2 ditetradecanoylglycerol + phosphate in the periplasm. Phosphatidate phosphatase (periplasmic, n-C14:0), encoded by NKCNECJK_02602.
- H2O + 1,2-dihexadecanoyl-sn-glycerol-3-phosphate(2-) → 1,2-dipalmitoyl-sn-glycerol + phosphate in the periplasm. Phosphatidate phosphatase (periplasmic, n-C16:0) (EC 3.1.3.4), encoded by NKCNECJK_02602. Rhea 43236.
- sn-glycero-3-phosphoserine(1-) + H2O → sn-glycerol 3-phosphate(2-) + hydron + L-serine in the cytosol. Glycerophosphodiester phosphodiesterase (Glycerophosphoserine) (EC 3.1.4.46), encoded by NKCNECJK_00298. Rhea 29875.
- 1-octadecanoyl-sn-glycero-3-phospho-(1'-sn-glycerol)(1-) + H2O → sn-glycero-3-phosphoglycerol(1-) + hydron + octadecanoate in the periplasm. Lysophospholipase L1 (2-acylglycerophosphoglycerol, n-C18:0) (periplasm), encoded by NKCNECJK_03405.
- sn-glycero-3-phosphoglycerol(1-) + H2O → sn-glycerol 3-phosphate(2-) + glycerol + hydron in the periplasm. Glycerophosphodiester phosphodiesterase (Glycerophosphoglycerol) (EC 3.1.4.46), encoded by NKCNECJK_01594. Rhea 29907.
- 1-hexadecanoyl-sn-glycero-3-phospho-(1'-sn-glycerol)(1-) + H2O → sn-glycero-3-phosphoglycerol(1-) + hydron + hexadecanoate in the periplasm. Lysophospholipase L1 (2-acylglycerophosphoglycerol, n-C16:0) (periplasm), encoded by NKCNECJK_03405.
- H2O + 1,2-dihexadecanoyl-sn-glycero-3-phosphoethanolamine zwitterion → 1-hexadecanoyl-sn-glycero-3-phosphoethanolamine zwitterion + hydron + hexadecanoate in the periplasm. Phospholipase A2 (phosphatidylethanolamine, n-C16:0) (periplasm), encoded by NKCNECJK_04571. Rhea 62100.
- 1-hexadecanoyl-sn-glycero-3-phosphoethanolamine zwitterion + H2O → glycerophosphatidylethanolamine + hydron + hexadecanoate in the periplasm. Lysophospholipase L1 (2-acylglycerophosphoethanolamine, n-C16:0) (periplasm), encoded by NKCNECJK_03405.
- glycerophosphatidylethanolamine + H2O → ethanolaminium(1+) + sn-glycerol 3-phosphate(2-) + hydron in the periplasm. Glycerophosphodiester phosphodiesterase (Glycerophosphoethanolamine) (EC 3.1.4.2, 3.1.4.46), encoded by NKCNECJK_01594.
- 1-stearoyl-sn-glycero-3-phosphate(2-) + H2O → sn-glycerol 3-phosphate(2-) + hydron + octadecanoate in the periplasm. Lysophospholipase L1 (2-acylglycerophosphotidate, n-C18:0) (periplasm) (EC 3.1.1.5), encoded by NKCNECJK_03405.
- 1-myristoyl-sn-glycero-3-phosphoethanolamine zwitterion + H2O → glycerophosphatidylethanolamine + hydron + tetradecanoate in the periplasm. Lysophospholipase L1 (2-acylglycerophosphoethanolamine, n-C14:0) (periplasm), encoded by NKCNECJK_03405.
- 1-tetradecanoyl-sn-glycero-3-phospho-(1'-sn-glycerol)(1-) + H2O → sn-glycero-3-phosphoglycerol(1-) + hydron + tetradecanoate in the periplasm. Lysophospholipase L1 (2-acylglycerophosphoglycerol, n-C14:0) (periplasm), encoded by NKCNECJK_03405.
- 2-hexadecanoyl-sn-glycero-3-phosphoethanolamine zwitterion + H2O → glycerophosphatidylethanolamine + hydron + hexadecanoate in the cytosol. Lysophospholipase L2 (2-acylglycerophosphoethanolamine, n-C16:0) (EC 3.1.1.5), encoded by NKCNECJK_04567.
- 2-hexadecanoyl-sn-glycero-3-phosphoethanolamine zwitterion + ATP(4-) + hexadecanoate → adenosine 5'-monophosphate(2-) + 1,2-dihexadecanoyl-sn-glycero-3-phosphoethanolamine zwitterion + diphosphate(3-) in the cytosol. 2-acyl-glycerophospho-ethanolamine acyltransferase (n-C16:0) (EC 2.3.1.40), encoded by NKCNECJK_01010.
- H2O + 1,2-dihexadecanoyl-sn-glycerol-3-phosphate(2-) → 1-palmitoyl-sn-glycerol 3-phosphate(2-) + hydron + hexadecanoate in the periplasm. Phospholipase A2 (phosphatidate, n-C16:0) (periplasm) (EC 3.1.1.4), encoded by NKCNECJK_04571. Rhea 63304.
- 1-palmitoyl-sn-glycerol 3-phosphate(2-) + H2O → sn-glycerol 3-phosphate(2-) + hydron + hexadecanoate in the periplasm. Lysophospholipase L1 (2-acylglycerophosphotidate, n-C16:0) (periplasm) (EC 3.1.1.5), encoded by NKCNECJK_03405. Rhea 49092.
- 1-lauroyl-sn-glycerol 3-phosphate(2-) + H2O → dodecanoate + sn-glycerol 3-phosphate(2-) + hydron in the periplasm. Lysophospholipase L1 (2-acylglycerophosphotidate, n-C12:0) (periplasm) (EC 3.1.1.5), encoded by NKCNECJK_03405.
- PE(12:0/0:0) + H2O → dodecanoate + glycerophosphatidylethanolamine + hydron in the periplasm. Lysophospholipase L1 (2-acylglycerophosphoethanolamine, n-C12:0) (periplasm), encoded by NKCNECJK_03405.
- H2O + 1,2-distearoylphosphatidylethanolamine zwitterion → 1-stearoyl-sn-glycero-3-phosphoethanolamine + hydron + octadecanoate in the periplasm. Phospholipase A2 (phosphatidylethanolamine, n-C18:0) (periplasm), encoded by NKCNECJK_04571.
- 1-stearoyl-sn-glycero-3-phosphoethanolamine + H2O → glycerophosphatidylethanolamine + hydron + octadecanoate in the periplasm. Lysophospholipase L1 (2-acylglycerophosphoethanolamine, n-C18:0) (periplasm), encoded by NKCNECJK_03405.
- 1,2 ditetradecanoylglycerol + ATP(4-) → ADP(3-) + hydron + 1,2-dimyrsitoylphosphatidate(2-) in the cytosol. diacylglycerol kinase (n-C14:0), encoded by NKCNECJK_04314.
- H2O + 1,2-dimyrsitoylphosphatidate(2-) → 1,2 ditetradecanoylglycerol + phosphate in the cytosol. Phosphatidate phosphatase (n-C14:0), encoded by NKCNECJK_02602.

Subsystem: Glycerophospholipid metabolism